AGORA2 Enterococcus mundtii CRL35: NAD metabolism
Organism: Enterococcus mundtii CRL35
10 reactions and 9 genes.

reaction | equation | compartment | EC | gene rule | PMID
NAD Kinase | ATP + NAD+ -> ADP + H+ + NADP+ | cytosol | 2.7.1.23 | AK89_RS01270 | -
NAD kinase (dTTP) | dTTP + NAD+ -> dTDP + H+ + NADP+ | cytosol | 2.7.1.23 | AK89_RS01270 | -
NADH peroxidase | Hydrogen peroxide + H+ + NADH -> 2 H2O + NAD+ | cytosol | - | AK89_RS12710 | -
Purine-Nucleoside Phosphorylase | phosphate + N-Ribosylnicotinamide <-> H+ + Nicotinamide + alpha-D-Ribose 1-phosphate | cytosol | 2.4.2.-, 2.4.2.1 | AK89_RS01600 or AK89_RS08935 or AK89_RS08930 | -
nicotinamidase | H2O + Nicotinamide -> Nicotinate + Ammonium | cytosol | 3.5.1.19 | AK89_RS06920 | -
NAPRTase | H+ + Nicotinate + 5-Phospho-alpha-D-ribose 1-diphosphate -> Nicotinate D-ribonucleotide + Diphosphate | cytosol | 2.4.2.11 | AK89_RS00845 | -
Nicotinate-Nucleotide Adenylyltransferase | ATP + H+ + Nicotinate D-ribonucleotide -> Deamino-NAD+ + Diphosphate | cytosol | 2.7.7.1, 2.7.7.18 | AK89_RS04940 | -
NAD synthase (nh3) | ATP + Deamino-NAD+ + Ammonium -> AMP + H+ + NAD+ + Diphosphate | cytosol | 6.3.1.5, 6.3.5.1 | AK89_RS00840 | -
Nicotinate-nucleotide dimethylbenzimidazole phosphoribosyltransferase | 5,6-Dimethylbenzimidazole + Nicotinate D-ribonucleotide -> N1-(5-Phospho-alpha-D-ribosyl)-5,6-dimethylbenzimidazole + H+ + Nicotinate | cytosol | 2.4.2.21 | - | -
nucleotide phosphatase | H+ + Nicotinate + alpha-D-Ribose 1-phosphate <-> Nicotinate D-ribonucleoside + phosphate | cytosol | 2.4.2.1 | AK89_RS01600 or AK89_RS08930 or AK89_RS08935 | -

Genes: AK89_RS01270, AK89_RS00840, AK89_RS00845, AK89_RS06920, AK89_RS04940, AK89_RS01600, AK89_RS08930, AK89_RS08935, AK89_RS12710